1776391.3 (emmamglass/ProbioticsAndWomensHealth): genome-scale metabolic model of Romboutsia timonensis
File 1776391.3.sbml in the GitHub repository emmamglass/ProbioticsAndWomensHealth.

The model has 950 reactions, 1029 metabolites and 787 genes. Metabolites by compartment: cytosol 980, extracellular 49.
The model file names no subsystems; reactions are grouped by the subsystem or pathway that their identifiers have in BiGG, VMH, KEGG or MetaCyc, so a group may be only a fragment of its pathway.

Subsystems (reactions, genes):
- Reactions with no subsystem: 101, 131
- Purine metabolism: 77, 104
- Pyrimidine metabolism: 57, 52
- Exchange and demand reactions: 50, 0
- Porphyrin and chlorophyll metabolism: 41, 41
- Transport: 41, 0
- Glycolysis / Gluconeogenesis: 27, 35
- Cysteine and methionine metabolism: 24, 30
- Galactose metabolism: 24, 31
- Glycerophospholipid metabolism: 23, 18
- Arginine and proline metabolism: 22, 25
- Amino sugar and nucleotide sugar metabolism: 18, 24
- Pentose phosphate pathway: 17, 19
- Glycine, serine and threonine metabolism: 16, 18
- Starch and sucrose metabolism: 15, 18
- Phenylalanine, tyrosine and tryptophan biosynthesis: 13, 15
- Alanine, aspartate and glutamate metabolism: 13, 22
- Ubiquinone and other terpenoid-quinone biosynthesis: 13, 14
- Folate biosynthesis: 13, 14
- Nicotinate and nicotinamide metabolism: 13, 21
- Lysine biosynthesis: 12, 21
- Terpenoid backbone biosynthesis: 12, 12
- Fatty acid biosynthesis: 12, 7
- Methane metabolism: 11, 13
- Fructose and mannose metabolism: 10, 15
- One carbon pool by folate: 10, 13
- Tryptophan metabolism: 10, 9
- Pentose and glucuronate interconversions: 10, 12
- Glycerolipid metabolism: 9, 15
- Thiamine metabolism: 9, 9
- Pantothenate and CoA biosynthesis: 9, 6
- Selenocompound metabolism: 8, 22
- Phenylalanine metabolism: 8, 15
- Peptidoglycan biosynthesis: 8, 8
- Drug metabolism - other enzymes: 8, 13
- Glutathione metabolism: 7, 6
- Propanoate metabolism: 7, 7
- Vitamin B6 metabolism: 7, 4
- Glyoxylate and dicarboxylate metabolism: 7, 11
- Nitrogen metabolism: 6, 21
- Pyruvate metabolism: 6, 16
- Sphingolipid metabolism: 5, 9
- Streptomycin biosynthesis: 5, 8
- Sulfur metabolism: 5, 8
- Chloroalkane and chloroalkene degradation: 5, 6
- Histidine metabolism: 4, 7
- Ether lipid metabolism: 4, 6
- Butanoate metabolism: 4, 6
- Riboflavin metabolism: 4, 6
- Primary bile acid biosynthesis: 4, 1
- D-Glutamine and D-glutamate metabolism: 4, 4
- Ascorbate and aldarate metabolism: 3, 3
- Nitrotoluene degradation: 3, 1
- Tyrosine metabolism: 3, 5
- Butirosin and neomycin biosynthesis: 3, 5
- Biotin metabolism: 3, 3
- Aminobenzoate degradation: 3, 3
- phytyl diphosphate biosynthesis: 3, 1
- Valine, leucine and isoleucine degradation: 3, 3
- Drug metabolism - cytochrome P450: 3, 1
- Cyanoamino acid metabolism: 3, 3
- Taurine and hypotaurine metabolism: 3, 3
- Carbon fixation in photosynthetic organisms: 2, 3
- molybdenum cofactor biosynthesis: 2, 6
- Arachidonic acid metabolism: 2, 1
- Naphthalene degradation: 2, 3
- Fatty Acid Degradation: 2, 4
- D-Alanine metabolism: 2, 5
- Phenylpropanoid biosynthesis: 2, 3
- Lipoic acid metabolism: 2, 1
- Benzoate degradation: 2, 3
- Limonene and pinene degradation: 2, 2
- beta-Alanine metabolism: 2, 2
- 2,2'-dihydroxybiphenyl degradation: 2, 0
- Lipopolysaccharide biosynthesis: 1, 1
- Biosynthesis of ansamycins: 1, 2
- Chlorocyclohexane and chlorobenzene degradation: 1, 3
- Styrene degradation: 1, 2
- pyruvate fermentation to acetate and lactate I: 1, 1
- superpathway of cytosolic glycolysis (plants), pyruvate dehydrogenase and TCA cycle: 1, 1
- superpathway of seleno-compound metabolism: 1, 2
- Biosynthesis of vancomycin group antibiotics: 1, 1
- lactose degradation II: 1, 3
- Metabolism of xenobiotics by cytochrome P450: 1, 1
- Retinol metabolism: 1, 1
- Citrate cycle (TCA cycle): 1, 2
- Fatty acid elongation: 1, 1
- cyanate degradation: 1, 2
- Aminoacyl-tRNA biosynthesis: 1, 1
- glycerol degradation V: 1, 3
- S-methyl-5'-thioadenosine degradation III: 1, 1
- Glycosphingolipid biosynthesis - ganglio series: 1, 1
- Caprolactam degradation: 1, 1
- enterobacterial common antigen biosynthesis: 1, 1
- N-Glycan biosynthesis: 1, 2
- citrate lyase activation: 1, 1
- Biosynthesis of unsaturated fatty acids: 1, 3
- Lysine degradation: 1, 1
- Steroid hormone biosynthesis: 1, 1
- ribose phosphorylation: 1, 1
- trehalose degradation I (low osmolarity): 1, 1
- Carbon fixation pathways in prokaryotes: 1, 1
- iron reduction and absorption: 1, 0
- Monoterpenoid biosynthesis: 1, 0
- L-lysine degradation XI (mammalian): 1, 0
- Tropane, piperidine and pyridine alkaloid biosynthesis: 1, 0
- L-methionine biosynthesis IV (archaea): 1, 0
- orthanilate degradation: 1, 0
- nitrogen fixation II (flavodoxin): 1, 0
- 2-amino-3-carboxymuconate semialdehyde degradation to glutaryl-CoA: 1, 0
- Valine, leucine and isoleucine biosynthesis: 1, 0
- L-lysine biosynthesis I: 1, 0
- Bisphenol degradation: 1, 0
- nitrate reduction I (denitrification): 1, 0
- rubber biosynthesis: 1, 0
- oleoresin monoterpene volatiles biosynthesis: 1, 0
- 4-aminophenol degradation: 1, 0
- poly(ribitol phosphate) wall teichoic acid biosynthesis I (B. subtilis): 1, 0
- nitrite-dependent anaerobic methane oxidation: 1, 0

Biomass reaction Biomass Reaction: 0.4 Protein biosynthesis + 0.15 RNA transcription + 0.05 DNA replication + 0.05 Lipid + 0.2 Cell Wall polymer + 0.2 Cofactor Pool + 20 H2O + 20 ATP => Biomass + 20 ADP + 20 Phosphate